A KEGG organism pathway
Organism: Shigella flexneri 2003036 (Prokaryotes > Bacteria > Enterobacteria > Shigella)
Projected from a reference pathway through KEGG orthologs, so not all of it need apply to this organism.

Reaction sequence 1:
1. L-Aspartate => 4-Phospho-L-aspartate. ATP + L-Aspartate <=> ADP + 4-Phospho-L-aspartate (R00480, EC 2.7.2.4). Catalysed by aspartate kinase: SFy_6004; bifunctional aspartokinase / homoserine dehydrogenase 1: SFy_0001; bifunctional aspartokinase / homoserine dehydrogenase 2: SFy_5744.
2. 4-Phospho-L-aspartate => L-Aspartate 4-semialdehyde. L-Aspartate 4-semialdehyde + Orthophosphate + NADP+ <=> 4-Phospho-L-aspartate + NADPH + H+ (R02291, EC 1.2.1.11). Catalysed by aspartate-semialdehyde dehydrogenase: SFy_4917.
3. L-Aspartate 4-semialdehyde <=> L-Homoserine. L-Homoserine + NAD+ <=> L-Aspartate 4-semialdehyde + NADH + H+ (R01773, EC 1.1.1.3). Catalysed by bifunctional aspartokinase / homoserine dehydrogenase 1: SFy_0001; bifunctional aspartokinase / homoserine dehydrogenase 2: SFy_5744. Alternatively: L-Homoserine + NADP+ <=> L-Aspartate 4-semialdehyde + NADPH + H+ (R01775, EC 1.1.1.3). Catalysed by bifunctional aspartokinase / homoserine dehydrogenase 1: SFy_0001; bifunctional aspartokinase / homoserine dehydrogenase 2: SFy_5744.
4. L-Homoserine => O-Phospho-L-homoserine. ATP + L-Homoserine <=> ADP + O-Phospho-L-homoserine (R01771, EC 2.7.1.39). Catalysed by homoserine kinase: SFy_0002.
5. O-Phospho-L-homoserine => L-Threonine. O-Phospho-L-homoserine + H2O <=> L-Threonine + Orthophosphate (R01466, EC 4.2.3.1). Catalysed by threonine synthase: SFy_0004.

Reaction sequence 2:
1. 3-Phospho-D-glycerate <=> 3-Phosphonooxypyruvate. 3-Phospho-D-glycerate + NAD+ <=> 3-Phosphonooxypyruvate + NADH + H+ (R01513, EC 1.1.1.95). Catalysed by D-3-phosphoglycerate dehydrogenase / 2-oxoglutarate reductase: SFy_4126.
2. 3-Phosphonooxypyruvate <=> O-Phospho-L-serine. O-Phospho-L-serine + 2-Oxoglutarate <=> 3-Phosphonooxypyruvate + L-Glutamate (R04173, EC 2.6.1.52). Catalysed by phosphoserine aminotransferase: SFy_1230.
3. O-Phospho-L-serine => L-Serine. O-Phospho-L-serine + H2O <=> L-Serine + Orthophosphate (R00582, EC 3.1.3.3). Catalysed by phosphoserine phosphatase: SFy_6348.

Reaction sequence 3:
1. Glycine + Lipoylprotein <=> [Protein]-S8-aminomethyldihydrolipoyllysine + CO2 (R03425, EC 1.4.4.2). Catalysed by glycine cleavage system P protein (glycine dehydrogenase): SFy_4113.
2. [Protein]-S8-aminomethyldihydrolipoyllysine + Tetrahydrofolate <=> Dihydrolipoylprotein + 5,10-Methylenetetrahydrofolate + Ammonia (R04125, EC 2.1.2.10). Catalysed by glycine cleavage system T protein (aminomethyltransferase): SFy_4117.
3. Dihydrolipoylprotein => Lipoylprotein. Dihydrolipoylprotein + NAD+ <=> Lipoylprotein + NADH + H+ (R03815, EC 1.8.1.4). Catalysed by dihydrolipoyl dehydrogenase: SFy_0144.
4. From the substrate of step 2: Glycine + Tetrahydrofolate => Ammonia + 5,10-Methylenetetrahydrofolate. Glycine + Tetrahydrofolate + NAD+ <=> 5,10-Methylenetetrahydrofolate + Ammonia + CO2 + NADH + H+ (R01221, EC 1.4.1.27). Catalysed by glycine cleavage system P protein (glycine dehydrogenase): SFy_4113; dihydrolipoyl dehydrogenase: SFy_0144; glycine cleavage system T protein (aminomethyltransferase): SFy_4117; glycine cleavage system H protein: SFy_4114.

Further reactions:
  Glycine <=> L-Serine. 5,10-Methylenetetrahydrofolate + Glycine + H2O <=> Tetrahydrofolate + L-Serine (R00945, EC 2.1.2.1). Catalysed by glycine hydroxymethyltransferase: SFy_3690.
  L-Serine => Pyruvate. L-Serine <=> Pyruvate + Ammonia (R00220, EC 4.3.1.17, 4.3.1.19). Catalysed by L-serine dehydratase: SFy_3999; threonine dehydratase: SFy_4509, SFy_5497.
  L-Threonine <=> Glycine. L-Threonine <=> Glycine + Acetaldehyde (R00751, EC 4.1.2.48). Catalysed by threonine aldolase: SFy_1115.
  Glycine <=> L-2-Amino-3-oxobutanoic acid. Acetyl-CoA + Glycine <=> CoA + L-2-Amino-3-oxobutanoic acid (R00371, EC 2.3.1.29). Catalysed by glycine C-acetyltransferase: SFy_5218.
  Glycine <=> L-Allothreonine. L-Allothreonine <=> Glycine + Acetaldehyde (R06171, EC 4.1.2.48). Catalysed by threonine aldolase: SFy_1115.
  L-Allothreonine => L-2-Amino-3-oxobutanoic acid. L-Allothreonine + NADP+ <=> L-2-Amino-3-oxobutanoic acid + NADPH + H+ (R10851, EC 1.1.1.381). Catalysed by 3-hydroxy acid dehydrogenase / malonic semialdehyde reductase: SFy_2233.
  L-Threonine => 2-Oxobutanoate. L-Threonine <=> 2-Oxobutanoate + Ammonia (R00996, EC 4.3.1.19). Catalysed by threonine dehydratase: SFy_4509, SFy_5497.
  L-Threonine => L-2-Amino-3-oxobutanoic acid. L-Threonine + NAD+ <=> L-2-Amino-3-oxobutanoic acid + NADH + H+ (R01465, EC 1.1.1.103). Catalysed by threonine 3-dehydrogenase: SFy_5216.
  L-Serine <=> D-Serine (R00589, EC 5.1.1.10). Catalysed by amino-acid racemase: SFy_4059.
  D-Serine <=> Pyruvate. D-Serine <=> Pyruvate + Ammonia (R00221, EC 4.3.1.18). Catalysed by D-serine dehydratase: SFy_3452.
  L-Serine => Phosphatidylserine. CDP-diacylglycerol + L-Serine <=> CMP + Phosphatidylserine (R01800, EC 2.7.8.8). Catalysed by CDP-diacylglycerol---serine O-phosphatidyltransferase: SFy_3759.
  L-Serine => L-Tryptophan. L-Serine + Indoleglycerol phosphate <=> L-Tryptophan + D-Glyceraldehyde 3-phosphate + H2O (R02722, EC 4.2.1.20). Catalysed by tryptophan synthase alpha chain: SFy_1815; tryptophan synthase beta chain: SFy_1816.
  D-Glycerate <=> Hydroxypyruvate. D-Glycerate + NAD+ <=> Hydroxypyruvate + NADH + H+ (R01388, EC 1.1.1.81). Catalysed by glyoxylate/hydroxypyruvate/2-ketogluconate reductase: SFy_5111; glyoxylate/hydroxypyruvate reductase: SFy_1483.
  D-Glycerate <=> Hydroxypyruvate. D-Glycerate + NADP+ <=> Hydroxypyruvate + NADPH + H+ (R01392, EC 1.1.1.79, 1.1.1.81). Catalysed by glyoxylate/hydroxypyruvate/2-ketogluconate reductase: SFy_5111; glyoxylate/hydroxypyruvate reductase: SFy_1483.
  D-Glycerate => 2-Phospho-D-glycerate. D-Glycerate + ATP <=> 2-Phospho-D-glycerate + ADP (R08572, EC 2.7.1.165). Catalysed by glycerate 2-kinase: SFy_4513.
  2-Phospho-D-glycerate <=> 3-Phospho-D-glycerate (R01518, EC 5.4.2.11, 5.4.2.12). Catalysed by 2,3-bisphosphoglycerate-dependent phosphoglycerate mutase: SFy_0725; 2,3-bisphosphoglycerate-independent phosphoglycerate mutase: SFy_5207; 2,3-bisphosphoglycerate-dependent phosphoglycerate mutase: SFy_6358.

The pathway described above: Glycine, serine and threonine metabolism - Shigella flexneri 2003036
KEGG pathway sfn00260
Class: Metabolism > Amino acid metabolism

Serine is derived from 3-phospho-D-glycerate, an intermediate of glycolysis, and glycine is derived from serine. Threonine is an essential amino acid, which animals cannot synthesize. In bacteria and plants, threonine is derived from aspartate.

Modules complete in this genome:
  Serine biosynthesis, glycerate-3P => serine (M00020)
  Threonine biosynthesis, aspartate => homoserine => threonine (M00018)
  Glycine cleavage system (M00621)
